Organism: Homo sapiens
Category: Metabolic

Description:
A triglyceride (TG, triacylglycerol, TAG, or triacylglyceride) is an ester derived from glycerol and three fatty acids. Triglycerides are the main constituents of body fat in humans and other animals, as well as vegetable fat. They are also present in the blood to enable the bidirectional transference of adipose fat and blood glucose from the liver, and are a major component of human skin oils. (Wikipedia) De novo biosynthesis of triglycerides is also known as the phosphatidic acid pathway, and it is mainly associated with the liver and adipose tissue. All membrane-localized enzymes are coloured dark green in the image. First, dihydroxyacetone phosphate (or glycerone phosphate) from glycolysis is used by the cytosolic enzyme glycerol-3-phosphate dehydrogenase [NAD(+)] to synthesize sn-glycerol 3-phosphate. Second, the mitochondrial outer membrane enzyme glycerol-3-phosphate acyltransferase esterifies an acyl-group to the sn-1 position of sn-glycerol 3-phosphate to form 1-acyl-sn-glycerol 3-phosphate (lysophosphatidic acid or LPA). The next three steps are localized to the endoplasmic reticulum membrane. The enzyme 1-acyl-sn-glycerol-3-phosphate acyltransferase converts LPA into phosphatidic acid (1,2-diacyl-sn-glycerol 3-phosphate) by esterifying an acyl-group to the sn-2 position of the glycerol backbone. Next, magnesium-dependent phosphatidate phosphatase catalyzes the conversion of phosphatidic acid into diacylglycerol. Last, the enzyme diacylglycerol O-acyltransferase synthesizes triacylglycerol from diacylglycerol and a fatty acyl-CoA.

Reactions and transport:
1. NADH + Dihydroxyacetone phosphate + Hydrogen Ion => NAD + Glycerol 3-phosphate; enzyme: Glycerol-3-phosphate dehydrogenase [NAD(+)], cytoplasmic (GPD1)
2. Tetradecanoyl-CoA + Glycerol 3-phosphate => Coenzyme A + LPA(14:0/0:0); enzyme: Glycerol-3-phosphate acyltransferase 1, mitochondrial (GPAM)
3. LPA(14:0/0:0) + Palmitoleyl-CoA => Coenzyme A + PA(14:0/16:1(9Z)); enzyme: 1-acyl-sn-glycerol-3-phosphate acyltransferase alpha (AGPAT1)
4. Water + PA(14:0/16:1(9Z)) => DG(14:0/16:1(9Z)/0:0) + Phosphate; enzyme: Phosphatidate phosphatase LPIN1 (LPIN1)
5. DG(14:0/16:1(9Z)/0:0) + Stearidonoyl-CoA => Coenzyme A + TG(14:0/16:1(9Z)/18:4(6Z,9Z,12Z,15Z)); enzyme: Diacylglycerol O-acyltransferase 1 (DGAT1)

Linked pathways:
Glycolysis via Dihydroxyacetone phosphate

Proteins:
Glycerol-3-phosphate acyltransferase 1, mitochondrial (GPAM, Q9HCL2); Glycerol-3-phosphate dehydrogenase [NAD(+)], cytoplasmic (GPD1, P21695); 1-acyl-sn-glycerol-3-phosphate acyltransferase alpha (AGPAT1, Q99943); Diacylglycerol O-acyltransferase 1 (DGAT1, O75907); Phosphatidate phosphatase LPIN1 (LPIN1, Q14693)

Metabolites:
Coenzyme A; DG(14:0/16:1(9Z)/0:0); Dihydroxyacetone phosphate; Glycerol 3-phosphate; Hydrogen Ion; LPA(14:0/0:0); NAD; NADH; PA(14:0/16:1(9Z)); Palmitoleyl-CoA; Phosphate; Stearidonoyl-CoA; TG(14:0/16:1(9Z)/18:4(6Z,9Z,12Z,15Z)); Tetradecanoyl-CoA; Water

References:
PMID 18238778, PMID 21873652, PMID 16214399, PMID 8944226, PMID 24549054, PMID 7772607, PMID 14702039, PMID 17974005

Pathway: De Novo Triacylglycerol Biosynthesis TG(14:0/16:1(9Z)/18:4(6Z,9Z,12Z,15Z)) (SMP0016432, PW017307)